One subsystem of blankName (saracardoso/Metabolic_Models), a genome-scale metabolic model of Homo sapiens: 4 reactions and 2 genes.

- 3 O2 + 2 protoporphyrinogen IX -> 6 H2O + 2 protoporphyrin in the mitochondria. Protoporphyrinogen Oxidase, Mitochondrial (EC 1.3.3.4), encoded by PPOX. PMID 8771201.
- Fe2+ + protoporphyrin -> 2 H+ + heme in the mitochondria. Ferrochelatase, Mitochondrial (EC 4.99.1.1), encoded by FECH. PMID 7983009.
- 1.5 O2 + protoporphyrinogen IX -> 3 H2O + protoporphyrin in the cytosol. Protoporphyrinogen Oxidase (Aerobic), no gene assigned. PMID 21749716. Closed in the default model.
- Fe2+ + protoporphyrin -> 2 H+ + heme in the cytosol. Ferrochelatase, Cytosol, no gene assigned. PMID 21749716.

Genes: FECH, PPOX

Subsystem: Heme synthesis